Pathway: Biosynthesis of nucleotide sugars - Verrucomicrobium sp. GAS474
KEGG pathway veg01250
Organism: Verrucomicrobium sp. GAS474 (Prokaryotes > Bacteria > Verrucomicrobiota > Verrucomicrobium)
The steps and any description are KEGG's general ones. This genome's genes are matched to them by orthology.
Class: Pathway map

[ADP-LDmanHep biosynthesis, sedoheptulose-7P => ADP-LDmanHep (module M00064, complete in this genome)]
Step 1: Sedoheptulose 7-phosphate <=> D-glycero-beta-D-manno-Heptose 7-phosphate (R05645, EC 5.3.1.28). Catalysed by D-sedoheptulose 7-phosphate isomerase: SAMN05444156_0975, SAMN05444156_2933.
Step 2: D-glycero-beta-D-manno-Heptose 7-phosphate => D-glycero-beta-D-manno-Heptose 1,7-bisphosphate. ATP + D-glycero-beta-D-manno-Heptose 7-phosphate <=> ADP + D-glycero-beta-D-manno-Heptose 1,7-bisphosphate (R05646, EC 2.7.1.167). Catalysed by D-glycero-beta-D-manno-heptose-7-phosphate kinase: SAMN05444156_1890.
Step 3: D-glycero-beta-D-manno-Heptose 1,7-bisphosphate => D-glycero-beta-D-manno-Heptose 1-phosphate. D-glycero-beta-D-manno-Heptose 1,7-bisphosphate + H2O <=> D-glycero-beta-D-manno-Heptose 1-phosphate + Orthophosphate (R05647, EC 3.1.3.82). Catalysed by D-glycero-D-manno-heptose 1,7-bisphosphate phosphatase: SAMN05444156_1891.
Step 4: D-glycero-beta-D-manno-Heptose 1-phosphate => ADP-D-glycero-beta-D-manno-heptose. ATP + D-glycero-beta-D-manno-Heptose 1-phosphate <=> Diphosphate + ADP-D-glycero-beta-D-manno-heptose (R05644, EC 2.7.7.70). Catalysed by D-glycero-beta-D-manno-heptose 1-phosphate adenylyltransferase: SAMN05444156_0181.
Step 5: ADP-D-glycero-beta-D-manno-heptose <=> ADP-L-glycero-beta-D-manno-heptose (R05176, EC 5.1.3.20). Catalysed by ADP-L-glycero-D-manno-heptose 6-epimerase: SAMN05444156_1084.

[GDP-DDmanHep biosynthesis, sedoheptulose-7P => GDP-DDmanHep (module M01028, complete in this genome)]
Step 1: Sedoheptulose 7-phosphate <=> D-glycero-alpha-D-manno-Heptose 7-phosphate (R09769, EC 5.3.1.28). Catalysed by D-sedoheptulose 7-phosphate isomerase: SAMN05444156_0975, SAMN05444156_2933.
Step 2: D-glycero-alpha-D-manno-Heptose 7-phosphate => D-glycero-alpha-D-manno-Heptose 1,7-bisphosphate. D-glycero-alpha-D-manno-Heptose 7-phosphate + ATP <=> D-glycero-alpha-D-manno-Heptose 1,7-bisphosphate + ADP (R09770, EC 2.7.1.168). Catalysed by D-glycero-alpha-D-manno-heptose-7-phosphate kinase: SAMN05444156_2642.
Step 3: D-glycero-alpha-D-manno-Heptose 1,7-bisphosphate => D-glycero-alpha-D-manno-Heptose 1-phosphate. D-glycero-alpha-D-manno-Heptose 1,7-bisphosphate + H2O <=> D-glycero-alpha-D-manno-Heptose 1-phosphate + Orthophosphate (R09771, EC 3.1.3.83). Catalysed by D-glycero-D-manno-heptose 1,7-bisphosphate phosphatase: SAMN05444156_1891.
Step 4: D-glycero-alpha-D-manno-Heptose 1-phosphate => GDP-D-glycero-alpha-D-manno-heptose. D-glycero-alpha-D-manno-Heptose 1-phosphate + GTP <=> GDP-D-glycero-alpha-D-manno-heptose + Diphosphate (R09772, EC 2.7.7.71). Catalysed by D-glycero-alpha-D-manno-heptose 1-phosphate guanylyltransferase: SAMN05444156_2645.

[UDP-Glc biosynthesis, Glc => UDP-Glc (module M00549, complete in this genome)]
Step 1: alpha-D-Glucose => alpha-D-Glucose 6-phosphate. Polyphosphate + alpha-D-Glucose <=> Polyphosphate + alpha-D-Glucose 6-phosphate (R02189, EC 2.7.1.63). Catalysed by polyphosphate glucokinase: SAMN05444156_2298.
Step 2: alpha-D-Glucose 6-phosphate => D-Glucose 1-phosphate. D-Glucose 1-phosphate <=> alpha-D-Glucose 6-phosphate (R00959, EC 5.4.2.2). Catalysed by phosphoglucomutase: SAMN05444156_0555, SAMN05444156_2493.
Step 3: D-Glucose 1-phosphate => UDP-glucose. UTP + D-Glucose 1-phosphate <=> Diphosphate + UDP-glucose (R00289, EC 2.7.7.9). Catalysed by UTP--glucose-1-phosphate uridylyltransferase: SAMN05444156_1955.

[UDP-Gal biosynthesis, Gal => UDP-Gal (module M00554, complete in this genome)]
Step 1: alpha-D-Galactose => alpha-D-Galactose 1-phosphate. ATP + alpha-D-Galactose <=> ADP + alpha-D-Galactose 1-phosphate (R01092, EC 2.7.1.6). Catalysed by galactokinase: SAMN05444156_1256.
Step 2: alpha-D-Galactose 1-phosphate => UDP-alpha-D-galactose. UDP-glucose + alpha-D-Galactose 1-phosphate <=> D-Glucose 1-phosphate + UDP-alpha-D-galactose (R00955, EC 2.7.7.12). Catalysed by UDPglucose--hexose-1-phosphate uridylyltransferase: SAMN05444156_0255, SAMN05444156_2251.

[GDP-L-Fuc biosynthesis, GDP-Man => GDP-L-Fuc (module M01016, complete in this genome)]
Step 1: GDP-mannose => GDP-4-dehydro-6-deoxy-D-mannose. GDP-mannose <=> GDP-4-dehydro-6-deoxy-D-mannose + H2O (R00888, EC 4.2.1.47). Catalysed by GDPmannose 4,6-dehydratase: SAMN05444156_0394, SAMN05444156_0395.
Step 2: GDP-4-dehydro-6-deoxy-D-mannose => GDP-L-fucose. GDP-L-fucose + NADP+ <=> GDP-4-dehydro-6-deoxy-D-mannose + NADPH + H+ (R05692, EC 1.1.1.271). Catalysed by GDP-L-fucose synthase: SAMN05444156_2221.

[UDP-GlcA/GalA biosynthesis, UDP-Glc => UDP-GlcA => UDP-GalA (module M00999, complete in this genome)]
Step 1: UDP-glucose => UDP-glucuronate. UDP-glucose + H2O + 2 NAD+ <=> UDP-glucuronate + 2 NADH + 2 H+ (R00286, EC 1.1.1.22). Catalysed by UDPglucose 6-dehydrogenase: SAMN05444156_2809.
Step 2: UDP-glucuronate <=> UDP-D-galacturonate (R01385, EC 5.1.3.6). Catalysed by UDP-glucuronate 4-epimerase: SAMN05444156_2887.

[UDP-Galf biosynthesis, UDP-Glc => UDP-Galf (module M01004, complete in this genome)]
Step 1: UDP-glucose <=> UDP-alpha-D-galactose (R00291, EC 5.1.3.2). Catalysed by UDP-glucose 4-epimerase: SAMN05444156_0102, SAMN05444156_1263, SAMN05444156_1901, SAMN05444156_2112.
Step 2: UDP-alpha-D-galactose <=> UDP-alpha-D-galactofuranose (R00505, EC 5.4.99.9). Catalysed by UDP-galactopyranose mutase: SAMN05444156_2641.

[UDP-MurNAc biosynthesis, Fru-6P => UDP-MurNAc (module M00995, partly present)]
Step 1: D-Fructose 6-phosphate => D-Glucosamine 6-phosphate. L-Glutamine + D-Fructose 6-phosphate <=> L-Glutamate + D-Glucosamine 6-phosphate (R00768, EC 2.6.1.16). Catalysed by glutamine---fructose-6-phosphate transaminase (isomerizing): SAMN05444156_1028.
Step 2: D-Glucosamine 6-phosphate => alpha-D-Glucosamine 1-phosphate. alpha-D-Glucosamine 1-phosphate <=> D-Glucosamine 6-phosphate (R02060, EC 5.4.2.10). Catalysed by phosphoglucosamine mutase: SAMN05444156_1444.
Step 3: alpha-D-Glucosamine 1-phosphate => N-Acetyl-alpha-D-glucosamine 1-phosphate. Acetyl-CoA + alpha-D-Glucosamine 1-phosphate <=> CoA + N-Acetyl-alpha-D-glucosamine 1-phosphate (R05332, EC 2.3.1.157). Catalysed by glucosamine-1-phosphate N-acetyltransferase: SAMN05444156_1878.
Step 4: N-Acetyl-alpha-D-glucosamine 1-phosphate => UDP-N-acetyl-alpha-D-glucosamine. Reaction R00416. No gene is listed for this step.
Step 5: UDP-N-acetyl-alpha-D-glucosamine => UDP-N-acetyl-3-(1-carboxyvinyl)-D-glucosamine. Phosphoenolpyruvate + UDP-N-acetyl-alpha-D-glucosamine <=> UDP-N-acetyl-3-(1-carboxyvinyl)-D-glucosamine + Orthophosphate (R00660, EC 2.5.1.7). Catalysed by UDP-N-acetylglucosamine 1-carboxyvinyltransferase: SAMN05444156_2524.
Step 6: UDP-N-acetyl-3-(1-carboxyvinyl)-D-glucosamine => UDP-N-acetylmuramate. Reaction R03191 or R03192. No gene is listed for this step.

[CMP-KDO biosynthesis, ribulose-5P => CMP-KDO (module M00063, partly present)]
Step 1: D-Ribulose 5-phosphate => D-Arabinose 5-phosphate. D-Arabinose 5-phosphate <=> D-Ribulose 5-phosphate (R01530, EC 5.3.1.13). Catalysed by arabinose-5-phosphate isomerase: SAMN05444156_1467.
Step 2: D-Arabinose 5-phosphate => 3-Deoxy-D-manno-octulosonate 8-phosphate. 3-Deoxy-D-manno-octulosonate 8-phosphate + Orthophosphate <=> Phosphoenolpyruvate + D-Arabinose 5-phosphate + H2O (R03254, EC 2.5.1.55). Catalysed by 2-dehydro-3-deoxyphosphooctonate aldolase (KDO 8-P synthase): SAMN05444156_1894.
Step 3: 3-Deoxy-D-manno-octulosonate 8-phosphate => 3-Deoxy-D-manno-octulosonate. Reaction R03350. No gene is listed for this step.
Step 4: 3-Deoxy-D-manno-octulosonate => CMP-3-deoxy-D-manno-octulosonate. CTP + 3-Deoxy-D-manno-octulosonate <=> Diphosphate + CMP-3-deoxy-D-manno-octulosonate (R03351, EC 2.7.7.38). Catalysed by 3-deoxy-manno-octulosonate cytidylyltransferase (CMP-KDO synthetase): SAMN05444156_1892.

[GDP-D-Rha4N biosynthesis, Fru-6P => GDP-D-Rha4N (module M01006, partly present)]
Step 1: D-Fructose 6-phosphate <=> D-Mannose 6-phosphate. D-Mannose 6-phosphate <=> D-Fructose 6-phosphate (R00772, EC 5.3.1.8). Catalysed by mannose-6-phosphate isomerase: SAMN05444156_1748.
Step 2: D-Mannose 6-phosphate => D-Mannose 1-phosphate. Reaction R01818. No gene is listed for this step.
Step 3: D-Mannose 1-phosphate => GDP-mannose. GTP + D-Mannose 1-phosphate <=> Diphosphate + GDP-mannose (R00885, EC 2.7.7.13). Catalysed by mannose-1-phosphate guanylyltransferase: SAMN05444156_0752.
Step 4: GDP-mannose => GDP-4-dehydro-6-deoxy-D-mannose. Reaction R00888 (SAMN05444156_0394, SAMN05444156_0395), as in step 1 of module M01016.
Step 5: GDP-4-dehydro-6-deoxy-D-mannose => GDP-4-amino-4,6-dideoxy-alpha-D-mannose. Reaction R10460. No gene is listed for this step.

[dTDP-L-Rha biosynthesis, Glc-1P => dTDP-L-Rha (module M00793, partly present)]
Step 1: D-Glucose 1-phosphate => dTDP-glucose. dTTP + D-Glucose 1-phosphate <=> Diphosphate + dTDP-glucose (R02328, EC 2.7.7.24). Catalysed by glucose-1-phosphate thymidylyltransferase: SAMN05444156_0062, SAMN05444156_0385.
Step 2: dTDP-glucose => dTDP-4-oxo-6-deoxy-D-glucose. dTDP-glucose <=> dTDP-4-oxo-6-deoxy-D-glucose + H2O (R06513, EC 4.2.1.46). Catalysed by dTDP-glucose 4,6-dehydratase: SAMN05444156_0386, SAMN05444156_0976, SAMN05444156_1931.
Step 3: dTDP-4-oxo-6-deoxy-D-glucose => dTDP-4-dehydro-beta-L-rhamnose. Reaction R06514. No gene is listed for this step.
Step 4: dTDP-4-dehydro-beta-L-rhamnose => dTDP-L-rhamnose. Reaction R02777. No gene is listed for this step.

[Further reactions]
  CDP-3,6-dideoxy-D-glucose <=> CDP-3,6-dideoxy-D-mannose (R04266, EC 5.1.3.10). Catalysed by CDP-paratose 2-epimerase: SAMN05444156_0104.
  D-Glucose 1-phosphate => ADP-glucose. ATP + D-Glucose 1-phosphate <=> Diphosphate + ADP-glucose (R00948, EC 2.7.7.27). Catalysed by glucose-1-phosphate adenylyltransferase: SAMN05444156_1027.
  alpha-D-Glucose 6-phosphate <=> D-Fructose 6-phosphate (R13199, EC 5.3.1.9). Catalysed by glucose-6-phosphate isomerase: SAMN05444156_1593, SAMN05444156_2497.
  UDP-L-arabinose <=> UDP-L-arabinofuranose (R09009, EC 5.4.99.9). Catalysed by UDP-galactopyranose mutase: SAMN05444156_2641.

[Modules complete in this genome]
  ADP-LDmanHep biosynthesis, sedoheptulose-7P => ADP-LDmanHep (M00064)
  UDP-Glc biosynthesis, Glc => UDP-Glc (M00549)
  UDP-Gal biosynthesis, Gal => UDP-Gal (M00554)
  GDP-L-Fuc biosynthesis, GDP-Man => GDP-L-Fuc (M01016)
  GDP-DDmanHep biosynthesis, sedoheptulose-7P => GDP-DDmanHep (M01028)
  UDP-GlcA/GalA biosynthesis, UDP-Glc => UDP-GlcA => UDP-GalA (M00999)
  UDP-Galf biosynthesis, UDP-Glc => UDP-Galf (M01004)
